Dyadobacter_sp_SG02 (AuReMe/HoloInteract): adenosylcobalamin biosynthesis from adenosylcobinamide-GDP I
Organism: Dyadobacter sp. SG02
3 reactions and 3 genes.

1. nicotinate-nucleotide--dimethylbenzimidazole phosphoribosyltransferase (DMBPPRIBOSYLTRANS-RXN)
   β-nicotinate D-ribonucleotide + 5,6-dimethylbenzimidazole => α-ribazole 5'-phosphate + nicotinate + H+  (cytosol)
   Genes: BMW93_RS00110

2. adenosylcobinamide-GDP ribazoletransferase (COBALAMIN5PSYN-RXN)
   adenosylcobinamide-GDP + α-ribazole 5'-phosphate => GMP + adenosylcobalamin 5'-phosphate + H+  (cytosol)
   Genes: BMW93_RS00105

3. alpha-ribazole phosphatase family protein (RXN-8770)
   adenosylcobalamin 5'-phosphate + H2O => phosphate + adenosylcobalamin  (cytosol)
   Genes: BMW93_RS00100

Genes: BMW93_RS00105, BMW93_RS00110, BMW93_RS00100